N-glycan metabolism in Homo sapiens
Subsystem of blankName (saracardoso/Metabolic_Models), a genome-scale metabolic model of Homo sapiens. It holds 84 reactions and 69 genes.

1. MAR07274, EC 2.4.1.258
   dolichyl-phosphate-D-mannose + G00006 -> dolichyl-phosphate + G10595 + H+  (endoplasmic reticulum)
   Genes: ALG3

2. MAR07261, EC 2.4.1.256
   dolichyl-phosphate + H2O -> dolichol + Pi  (endoplasmic reticulum)
   Genes: ALG10

3. Dolichol Diffusion, Human (Uterus) (MAR00333), EC 3.6.1.43
   dolichol [endoplasmic reticulum] <-> dolichol [cytosol]

4. MAR07263, EC 2.7.1.108
   CTP + dolichol -> CDP + dolichyl-phosphate + H+  (cytosol)
   Genes: DOLK

5. MAR07264, EC 2.7.8.15
   dolichyl-phosphate + UDP-N-acetylglucosamine -> N-acetyl-D-glucosaminyldiphosphodolichol + UMP  (cytosol)
   Genes: DPAGT1

6. MAR07265, EC 2.4.1.141
   N-acetyl-D-glucosaminyldiphosphodolichol + UDP-N-acetylglucosamine -> H+ + N,N-chitobiosyldiphosphodolichol + UDP  (cytosol)
   Genes: ALG13 or ALG14

7. MAR07266, EC 2.4.1.142
   GDP-mannose + N,N-chitobiosyldiphosphodolichol -> beta-D-mannosyldiacetylchitobiosyldiphosphodolichol + GDP + H+  (cytosol)
   Genes: ALG1

8. MAR07267, EC 2.4.1.132
   beta-D-mannosyldiacetylchitobiosyldiphosphodolichol + GDP-mannose -> alpha-D-mannosyl-beta-D-mannosyl-diacetylchitobiosyldiphosphodolichol + GDP + H+  (cytosol)
   Genes: ALG2

9. MAR07268, EC 2.4.1.257
   alpha-D-mannosyl-beta-D-mannosyl-diacetylchitobiosyldiphosphodolichol + GDP-mannose -> G00005 + GDP + H+  (cytosol)
   Genes: ALG2

10. MAR07269, EC 2.4.1.131
   G00005 + GDP-mannose -> G10526 + GDP + H+  (cytosol)
   Genes: ALG11

11. MAR07270, EC 2.4.1.131
   G10526 + GDP-mannose -> G00006 + GDP + H+  (cytosol)
   Genes: ALG11

12. MAR07271, EC 2.4.1.83
   dolichyl-phosphate + GDP-mannose -> dolichyl-phosphate-D-mannose + GDP  (cytosol)
   Genes: (DPM1 and DPM2 and DPM3) or ALG12

13. UDPglucose:Dolichyl-Phosphate Beta-D-Glucosyltransferase (Liver) (MAR01818), EC 2.4.1.117
   dolichyl-phosphate + UDP-glucose -> UDP + dolichyl-D-glucosyl-phosphate  (cytosol)
   Genes: ALG5
   Evidence: PMID 8280060

14. Dolichyl Beta-D-Glucosyl Phosphate Flippase (Liver) (MAR00316)
   dolichyl-D-glucosyl-phosphate [cytosol] -> dolichyl-D-glucosyl-phosphate [endoplasmic reticulum]
   Evidence: PMID 12137737

15. MAR07279, EC 2.4.1.267
   dolichyl-D-glucosyl-phosphate + G00007 -> dolichyl-phosphate + G10598 + H+  (endoplasmic reticulum)
   Genes: ALG6

16. MAR07278, EC 2.4.1.117
   dolichyl-phosphate + UDP-glucose -> dolichyl-D-glucosyl-phosphate + UDP  (endoplasmic reticulum)
   Genes: ALG5

17. MAR07280, EC 2.4.1.265
   dolichyl-D-glucosyl-phosphate + G10598 -> dolichyl-phosphate + G10599 + H+  (endoplasmic reticulum)
   Genes: ALG8

18. MAR07281, EC 2.4.1.256
   dolichyl-D-glucosyl-phosphate + G10599 -> (Glc)3 (GlcNAc)2 (Man)9 (PP-Dol)1 + dolichyl-phosphate + H+  (endoplasmic reticulum)
   Genes: ALG10 or ALG10B or ALG8

19. MAR07285, EC 2.4.99.18
   (Glc)3 (GlcNAc)2 (Man)9 (PP-Dol)1 + [protein]-L-asparagine -> (alpha-D-Glucosyl)3-(alpha-D-mannosyl)8-beta-D-mannosyl-diacetylchitobiosyl-L-asparagine (protein) + dolichyl-diphosphate + H+  (endoplasmic reticulum)
   Genes: (RPN2 and DAD1 and STT3A and RPN1 and DDOST) or (TUSC3 and RPN2 and DAD1 and STT3B and RPN1 and DDOST)

20. MAR07286, EC 3.2.1.106
   (alpha-D-Glucosyl)3-(alpha-D-mannosyl)8-beta-D-mannosyl-diacetylchitobiosyl-L-asparagine (protein) + H2O -> (alpha-D-Glucosyl)2-(alpha-D-mannosyl)8-beta-D-mannosyl-diacetylchitobiosyl-L-asparagine (protein) + glucose  (endoplasmic reticulum)
   Genes: MOGS

21. MAR07287, EC 3.2.1.84
   (alpha-D-Glucosyl)2-(alpha-D-mannosyl)8-beta-D-mannosyl-diacetylchitobiosyl-L-asparagine (protein) + H2O -> (alpha-D-Glucosyl)-(alpha-D-mannosyl)8-beta-D-mannosyl-diacetylchitobiosyl-L-asparagine (protein) + glucose  (endoplasmic reticulum)
   Genes: GANAB

22. MAR07288
   (alpha-D-Glucosyl)-(alpha-D-mannosyl)8-beta-D-mannosyl-diacetylchitobiosyl-L-asparagine (protein) + H2O -> glucosyl-(alpha-D-mannosyl)7-beta-D-mannosyl-diacetylchitobiosyl-L-asparagine, isoform C (protein) + mannose  (endoplasmic reticulum) Closed in the default model.

23. MAR07291, EC 3.2.1.113
   glucosyl-(alpha-D-mannosyl)7-beta-D-mannosyl-diacetylchitobiosyl-L-asparagine, isoform C (protein) + H2O -> glucosyl-(alpha-D-mannosyl)6-beta-D-mannosyl-diacetylchitobiosyl-L-asparagine (protein) + mannose  (endoplasmic reticulum)
   Genes: MAN1A1 or MAN1C1 or MAN1B1 or MAN1A2 Closed in the default model.

24. MAR07289, EC 3.2.1.113
   (alpha-D-Glucosyl)-(alpha-D-mannosyl)8-beta-D-mannosyl-diacetylchitobiosyl-L-asparagine (protein) + H2O -> glucosyl-(alpha-D-mannosyl)7-beta-D-mannosyl-diacetylchitobiosyl-L-asparagine, isoform B (protein) + mannose  (endoplasmic reticulum)
   Genes: MAN1A1 or MAN1C1 or MAN1B1 or MAN1A2

25. MAR07292
   glucosyl-(alpha-D-mannosyl)7-beta-D-mannosyl-diacetylchitobiosyl-L-asparagine, isoform B (protein) + H2O -> glucosyl-(alpha-D-mannosyl)6-beta-D-mannosyl-diacetylchitobiosyl-L-asparagine (protein) + mannose  (endoplasmic reticulum)

26. MAR07290
   (alpha-D-Glucosyl)-(alpha-D-mannosyl)8-beta-D-mannosyl-diacetylchitobiosyl-L-asparagine (protein) + H2O -> (alpha-D-mannosyl)8-beta-D-mannosyl-diacetylchitobiosyl-L-asparagine (protein) + glucose  (endoplasmic reticulum) Closed in the default model.

27. MAR07293, EC 3.2.1.113
   (alpha-D-mannosyl)8-beta-D-mannosyl-diacetylchitobiosyl-L-asparagine (protein) + H2O -> (alpha-D-mannosyl)7-beta-D-mannosyl-diacetylchitobiosyl-L-asparagine, isoform B (protein) + mannose  (endoplasmic reticulum)
   Genes: MAN1A1 or MAN1C1 or MAN1B1 or MAN1A2 Closed in the default model.

28. MAR08691
   dolichyl-diphosphate + H2O -> dolichyl-phosphate + H+ + Pi  (endoplasmic reticulum)
   Genes: DOLPP1

29. MAR08692
   dolichyl-D-glucosyl-phosphate + H2O -> dolichyl-phosphate + glucose + H+  (endoplasmic reticulum) Closed in the default model.

30. MAR07275, EC 2.4.1.259
   dolichyl-phosphate-D-mannose + G10595 -> dolichyl-phosphate + G10596 + H+  (endoplasmic reticulum)
   Genes: (DPM1 and DPM2 and DPM3) or ALG9

31. MAR07276, EC 2.4.1.260
   dolichyl-phosphate-D-mannose + G10596 -> dolichyl-phosphate + G10597 + H+  (endoplasmic reticulum)
   Genes: ALG12 or ALG3

32. MAR07277, EC 2.4.1.261
   dolichyl-phosphate-D-mannose + G10597 -> dolichyl-phosphate + G00007 + H+  (endoplasmic reticulum)
   Genes: ALG9

33. MAR07301
   (alpha-D-Glucosyl)3-(alpha-D-mannosyl)8-beta-D-mannosyl-diacetylchitobiosyl-L-asparagine (protein) + 4 H2O -> (alpha-D-mannosyl)7-beta-D-mannosyl-diacetylchitobiosyl-L-asparagine, isoform A (protein) + 3 glucose + mannose  (Golgi apparatus) Closed in the default model.

34. MAR07310, EC 3.2.1.113
   (alpha-D-mannosyl)7-beta-D-mannosyl-diacetylchitobiosyl-L-asparagine, isoform A (protein) + H2O -> (alpha-D-mannosyl)6-beta-D-mannosyl-diacetylchitobiosyl-L-asparagine (protein) (A) + mannose  (Golgi apparatus)
   Genes: MAN1A1 or MAN1C1 or MAN1B1 or MAN1A2 Closed in the default model.

35. MAR07315, EC 3.2.1.113
   (alpha-D-mannosyl)6-beta-D-mannosyl-diacetylchitobiosyl-L-asparagine (protein) (A) + H2O -> (alpha-D-mannosyl)5-beta-D-mannosyl-diacetylchitobiosyl-L-asparagine (protein) (C) + mannose  (Golgi apparatus)
   Genes: MAN1A1 or MAN1C1 or MAN1B1 or MAN1A2 Closed in the default model.

36. MAR07320, EC 3.2.1.113
   (alpha-D-mannosyl)5-beta-D-mannosyl-diacetylchitobiosyl-L-asparagine (protein) (C) + H2O -> (alpha-D-mannosyl)4-beta-D-mannosyl-diacetylchitobiosyl-L-asparagine (protein) + mannose  (Golgi apparatus)
   Genes: MAN1A1 or MAN1C1 or MAN1B1 or MAN1A2 Closed in the default model.

37. MAR07323, EC 2.4.1.101
   (alpha-D-mannosyl)4-beta-D-mannosyl-diacetylchitobiosyl-L-asparagine (protein) + UDP-N-acetylglucosamine -> H+ + nm4masn + UDP  (Golgi apparatus)
   Genes: MGAT1

38. MAR07324, EC 3.2.1.114
   2 H2O + nm4masn -> 2 mannose + nm2masn  (Golgi apparatus)
   Genes: MAN2A1 or MAN2A2

39. MAR07325, EC 2.4.1.143
   nm2masn + UDP-N-acetylglucosamine -> H+ + n2m2masn + UDP  (Golgi apparatus)
   Genes: MGAT2

40. MAR07326, EC 2.4.1.144
   n2m2masn + UDP-N-acetylglucosamine -> H+ + n2m2nmasn + UDP  (Golgi apparatus)
   Genes: MGAT3

41. MAR07327, EC 2.4.1.145
   n2m2masn + UDP-N-acetylglucosamine -> G00020 + H+ + UDP  (Golgi apparatus)
   Genes: MGAT4A or MGAT4B or MGAT4C

42. MAR07328, EC 2.4.1.155
   G00020 + UDP-N-acetylglucosamine -> G00021 + H+ + UDP  (Golgi apparatus)
   Genes: MGAT5

43. MAR07329, EC 2.4.1.201
   G00021 + UDP-N-acetylglucosamine -> G00022 + H+ + UDP  (Golgi apparatus)
   Genes: MGAT4C
   Evidence: PMID 10570912

44. MAR07332, EC 2.4.1.68
   GDP-L-fucose + n2m2masn -> fn2m2masn + GDP + H+  (Golgi apparatus)
   Genes: FUT8

45. MAR07333, EC 2.4.1.38
   fn2m2masn + 2 UDP-galactose -> 2 H+ + l2fn2m2masn + 2 UDP  (Golgi apparatus)
   Genes: B4GALT1 or B4GALT2 or B4GALT5 or B4GALT3

46. MAR07334, EC 2.4.99.1
   2 CMP-N-acetylneuraminate + l2fn2m2masn -> 2 CMP + 2 H+ + PA6  (Golgi apparatus)
   Genes: ST6GAL1 or ST6GAL2 Closed in the default model.

47. MAR08693, EC 2.4.1.145
   n2m2masn + UDP-N-acetylglucosamine -> H+ + n3m2masn + UDP  (Golgi apparatus)
   Genes: MGAT4A or MGAT4B or MGAT4C

48. MAR08694, EC 2.4.1.155
   n3m2masn + UDP-N-acetylglucosamine -> H+ + n4m2masn + UDP  (Golgi apparatus)
   Genes: MGAT5

49. MAR08695
   n4m2masn + UDP-N-acetylglucosamine -> H+ + n5m2masn + UDP  (Golgi apparatus)

50. MAR07313, EC 3.2.1.113
   (alpha-D-mannosyl)7-beta-D-mannosyl-diacetylchitobiosyl-L-asparagine, isoform A (protein) + H2O -> (alpha-D-mannosyl)6-beta-D-mannosyl-diacetylchitobiosyl-L-asparagine (protein) (C) + mannose  (Golgi apparatus)
   Genes: MAN1A1 or MAN1C1 or MAN1B1 or MAN1A2 Closed in the default model.

51. MAR07319, EC 3.2.1.113
   (alpha-D-mannosyl)6-beta-D-mannosyl-diacetylchitobiosyl-L-asparagine (protein) (C) + H2O -> (alpha-D-mannosyl)5-beta-D-mannosyl-diacetylchitobiosyl-L-asparagine (protein) (C) + mannose  (Golgi apparatus)
   Genes: MAN1A1 or MAN1C1 or MAN1B1 or MAN1A2 Closed in the default model.

52. MAR07302
   (alpha-D-Glucosyl)2-(alpha-D-mannosyl)8-beta-D-mannosyl-diacetylchitobiosyl-L-asparagine (protein) + 3 H2O -> (alpha-D-mannosyl)7-beta-D-mannosyl-diacetylchitobiosyl-L-asparagine, isoform A (protein) + 2 glucose + mannose  (Golgi apparatus) Closed in the default model.

53. MAR07303
   (alpha-D-Glucosyl)-(alpha-D-mannosyl)8-beta-D-mannosyl-diacetylchitobiosyl-L-asparagine (protein) + 2 H2O -> (alpha-D-mannosyl)7-beta-D-mannosyl-diacetylchitobiosyl-L-asparagine, isoform A (protein) + glucose + mannose  (Golgi apparatus) Closed in the default model.

54. MAR07304
   glucosyl-(alpha-D-mannosyl)7-beta-D-mannosyl-diacetylchitobiosyl-L-asparagine, isoform C (protein) + 2 H2O -> (alpha-D-mannosyl)6-beta-D-mannosyl-diacetylchitobiosyl-L-asparagine (protein) (C) + glucose + mannose  (Golgi apparatus) Closed in the default model.

55. MAR07305
   glucosyl-(alpha-D-mannosyl)7-beta-D-mannosyl-diacetylchitobiosyl-L-asparagine, isoform B (protein) + 2 H2O -> (alpha-D-mannosyl)6-beta-D-mannosyl-diacetylchitobiosyl-L-asparagine (protein) (B2) + glucose + mannose  (Golgi apparatus) Closed in the default model.

56. MAR07317, EC 3.2.1.113
   (alpha-D-mannosyl)6-beta-D-mannosyl-diacetylchitobiosyl-L-asparagine (protein) (B2) + H2O -> (alpha-D-mannosyl)5-beta-D-mannosyl-diacetylchitobiosyl-L-asparagine (protein) (B1) + mannose  (Golgi apparatus)
   Genes: MAN1A1 or MAN1C1 or MAN1B1 or MAN1A2 Closed in the default model.

57. MAR07321, EC 3.2.1.113
   (alpha-D-mannosyl)5-beta-D-mannosyl-diacetylchitobiosyl-L-asparagine (protein) (B1) + H2O -> (alpha-D-mannosyl)4-beta-D-mannosyl-diacetylchitobiosyl-L-asparagine (protein) + mannose  (Golgi apparatus)
   Genes: MAN1A1 or MAN1C1 or MAN1B1 or MAN1A2

58. MAR07318, EC 3.2.1.113
   (alpha-D-mannosyl)6-beta-D-mannosyl-diacetylchitobiosyl-L-asparagine (protein) (B2) + H2O -> (alpha-D-mannosyl)5-beta-D-mannosyl-diacetylchitobiosyl-L-asparagine (protein) (B2) + mannose  (Golgi apparatus)
   Genes: MAN1A1 or MAN1C1 or MAN1B1 or MAN1A2 Closed in the default model.

59. MAR07322, EC 3.2.1.113
   (alpha-D-mannosyl)5-beta-D-mannosyl-diacetylchitobiosyl-L-asparagine (protein) (B2) + H2O -> (alpha-D-mannosyl)4-beta-D-mannosyl-diacetylchitobiosyl-L-asparagine (protein) + mannose  (Golgi apparatus)
   Genes: MAN1A1 or MAN1C1 or MAN1B1 or MAN1A2 Closed in the default model.

60. MAR07306
   glucosyl-(alpha-D-mannosyl)6-beta-D-mannosyl-diacetylchitobiosyl-L-asparagine (protein) + 2 H2O -> (alpha-D-mannosyl)5-beta-D-mannosyl-diacetylchitobiosyl-L-asparagine (protein) (B1) + glucose + mannose  (Golgi apparatus)

61. MAR07308, EC 3.2.1.113
   (alpha-D-mannosyl)8-beta-D-mannosyl-diacetylchitobiosyl-L-asparagine (protein) + H2O -> (alpha-D-mannosyl)7-beta-D-mannosyl-diacetylchitobiosyl-L-asparagine, isoform A (protein) + mannose  (Golgi apparatus)
   Genes: MAN1A1 or MAN1C1 or MAN1B1 or MAN1A2 Closed in the default model.

62. MAR07309, EC 3.2.1.113
   (alpha-D-mannosyl)8-beta-D-mannosyl-diacetylchitobiosyl-L-asparagine (protein) + H2O -> (alpha-D-mannosyl)7-beta-D-mannosyl-diacetylchitobiosyl-L-asparagine, isoform C (protein) + mannose  (Golgi apparatus)
   Genes: MAN1A1 or MAN1C1 or MAN1B1 or MAN1A2 Closed in the default model.

63. MAR07314, EC 3.2.1.113
   (alpha-D-mannosyl)7-beta-D-mannosyl-diacetylchitobiosyl-L-asparagine, isoform C (protein) + H2O -> (alpha-D-mannosyl)6-beta-D-mannosyl-diacetylchitobiosyl-L-asparagine (protein) (C) + mannose  (Golgi apparatus)
   Genes: MAN1A1 or MAN1C1 or MAN1B1 or MAN1A2 Closed in the default model.

64. MAR07311, EC 3.2.1.113
   (alpha-D-mannosyl)7-beta-D-mannosyl-diacetylchitobiosyl-L-asparagine, isoform B (protein) + H2O -> (alpha-D-mannosyl)6-beta-D-mannosyl-diacetylchitobiosyl-L-asparagine (protein) (B1) + mannose  (Golgi apparatus)
   Genes: MAN1A1 or MAN1C1 or MAN1B1 or MAN1A2 Closed in the default model.

65. MAR07316, EC 3.2.1.113
   (alpha-D-mannosyl)6-beta-D-mannosyl-diacetylchitobiosyl-L-asparagine (protein) (B1) + H2O -> (alpha-D-mannosyl)5-beta-D-mannosyl-diacetylchitobiosyl-L-asparagine (protein) (B1) + mannose  (Golgi apparatus)
   Genes: MAN1A1 or MAN1C1 or MAN1B1 or MAN1A2 Closed in the default model.

66. MAR07312, EC 3.2.1.113
   (alpha-D-mannosyl)7-beta-D-mannosyl-diacetylchitobiosyl-L-asparagine, isoform B (protein) + H2O -> (alpha-D-mannosyl)6-beta-D-mannosyl-diacetylchitobiosyl-L-asparagine (protein) (B2) + mannose  (Golgi apparatus)
   Genes: MAN1A1 or MAN1C1 or MAN1B1 or MAN1A2 Closed in the default model.

67. MAR07580, EC 3.2.1.51
   H2O + PA6 -> 6-deoxy-L-galactose + de-Fuc form of PA6  (extracellular)
   Genes: FUCA2 or FUCA1

68. MAR07582, EC 3.2.1.51
   H2O + PA6 -> 6-deoxy-L-galactose + de-Fuc form of PA6  (lysosome)
   Genes: FUCA2 or FUCA1

69. MAR07574, EC 3.5.1.26
   de-Fuc form of PA6 + H2O -> [protein]-L-asparagine + de-Fuc form of PA6 (wo peptide linkage)  (lysosome)
   Genes: AGA

70. MAR07575, EC 3.2.1.96
   de-Fuc form of PA6 (wo peptide linkage) + H2O -> de-Fuc, GlcNAc removed PA6 (wo peptide linkage) + N-acetylglucosamine  (lysosome)
   Genes: ENGASE

71. MAR07576, EC 3.4.16.5, 3.2.1.18, 3.2.1.23
   de-Fuc, GlcNAc removed PA6 (wo peptide linkage) + 2 H2O -> l2n2m2mn + 2 N-acetylneuraminate  (lysosome)
   Genes: CTSA or NEU2 or NEU3 or GLB1 or NEU4 or NEU1

72. MAR07577, EC 3.1.6.4, 3.2.1.18, 3.2.1.23, 3.4.16.5
   2 H2O + l2n2m2mn -> 2 galactose + n2m2mn  (lysosome)
   Genes: CTSA and GALNS and GLB1 and NEU1

73. MAR07578, EC 3.2.1.52
   2 H2O + n2m2mn -> (alpha-D-mannosyl)2-beta-D-mannosyl-N-acetylglucosamine + 2 N-acetylglucosamine  (lysosome)
   Genes: HEXB or HEXD or HEXA

74. MAR07428, EC 3.2.1.24
   (alpha-D-mannosyl)2-beta-D-mannosyl-N-acetylglucosamine + 2 H2O -> beta-1,4-mannose-N-acetylglucosamine + 2 mannose  (lysosome)
   Genes: MAN2B2 or MAN2B1 or MAN2C1

75. MAR07429, EC 3.2.1.25
   beta-1,4-mannose-N-acetylglucosamine + H2O -> mannose + N-acetylglucosamine  (lysosome)
   Genes: MANBA

76. MAR07585, EC 3.5.1.26
   H2O + n2m2nmasn -> [protein]-L-asparagine + n2m2nm  (lysosome)
   Genes: AGA

77. MAR07586
   H2O + n2m2nm -> n2m2nmn + N-acetylglucosamine  (lysosome)
   Genes: ENGASE

78. MAR07587, EC 3.2.1.52
   3 H2O + n2m2nmn -> (alpha-D-mannosyl)2-beta-D-mannosyl-N-acetylglucosamine + 3 N-acetylglucosamine  (lysosome)
   Genes: HEXB or HEXD or HEXA

79. MAR01532, EC 2.5.1.10
   PPi + trans,trans,cis-geranyl-geranyl-pp <-> dimethylallyl-PP + farnesyl-PP  (cytosol)
   Genes: GGPS1 or FDPS
   Evidence: PMID 9741684, 9054372

80. Farnesyltranstransferase (Trans, Trans, Cis-Geranylgeranyl Diphosphate-Generating) (MAR11409), EC 6.3.2.17
   farnesyl-PP + isopentenyl-pPP -> PPi + trans,trans,cis-geranyl-geranyl-pp  (cytosol) Closed in the default model.

81. MAR07254, EC 2.5.1.87
   16 isopentenyl-pPP + trans,trans,cis-geranyl-geranyl-pp -> dehydrodolichol-diphosphate + 16 PPi  (cytosol)
   Genes: DHDDS

82. MAR07258
   dehydrodolichol-diphosphate + H2O -> dehydrodolichol-phosphate + H+ + Pi  (cytosol)

83. MAR07259
   dehydrodolichol-phosphate + H2O -> dehydrodolichol + Pi  (cytosol)

84. MAR07260
   dehydrodolichol + H+ + NADPH -> dolichol + NADP+  (cytosol)